Path2Models BMID000000140359: Benzoate degradation
Organism: Clostridium botulinum (strain Hall / ATCC 3502 / NCTC 13319 / Type A)
11 reactions and 12 genes.
The model assigns no subsystems; reactions are grouped by the KEGG pathway of their KEGG reaction, so a group may be only a fragment of its pathway. Arrows are two-way because the pipeline did not curate directions.

1. Acetyl-CoA:acetyl-CoA C-acetyltransferase, EC 2.3.1.16, 2.3.1.9
   CoA + acetoacetyl-CoA(4-) <-> 2 acetyl-CoA(4-)  (intracellular)
   Genes: CLC_3110

2. acetaldehyde:NAD+ oxidoreductase (CoA-acetylating), EC 1.2.1.10
   H(+) + NADH(2-) + acetyl-CoA(4-) <-> CoA + acetaldehyde + NAD(+)  (intracellular)
   Genes: CLC_0403 or CLC_2050 or MetaCyc_GIWX_1121_MONOMER or MetaCyc_GIWX_2029_MONOMER or MetaCyc_GIWX_2018_MONOMER

3. 2-Hydroxymuconate semialdehyde:NAD+ 6-oxidoreductase, EC 1.2.1.-, 1.2.1.32, 1.2.1.85
   2-Hydroxymuconate semialdehyde + H2O + NAD(+) <-> H(+) + NADH(2-) + (3E)-2-oxohex-3-enedioate  (intracellular)
   Genes: MetaCyc_GIWX_1263_MONOMER

4. 4-Oxalocrotonate carboxy-lyase, EC 4.1.1.77
   H(+) + (3E)-2-oxohex-3-enedioate <-> CO(2) + 2-Hydroxy-2,4-pentadienoate  (intracellular)

5. Glutaconyl-1-CoA carboxy-lyase, EC 1.3.8.6, 4.1.1.70
   H(+) + trans-glutaconyl-CoA <-> CO(2) + crotonoyl-CoA(4-)  (intracellular)

6. (S)-3-Hydroxybutanoyl-CoA hydro-lyase, EC 4.2.1.-, 4.2.1.116, 4.2.1.17, 4.2.1.55
   H2O + crotonoyl-CoA(4-) <-> (S)-3-hydroxybutanoyl-CoA(4-)  (intracellular)
   Genes: CLC_3112

7. (S)-3-Hydroxybutanoyl-CoA:NADP+ oxidoreductase, EC 1.1.1.157, 1.1.1.35
   H(+) + acetoacetyl-CoA(4-) + NADPH <-> (S)-3-hydroxybutanoyl-CoA(4-) + NADP(+)  (intracellular)
   Genes: CLC_3111

8. 4-Carboxymuconolactone carboxy-lyase, EC 4.1.1.44
   H(+) + 2-(carboxylatomethyl)-5-oxo-2,5-dihydro-2-furoate(2-) <-> CO(2) + 5-oxo-4,5-dihydro-2-furylacetate  (intracellular)
   Genes: MetaCyc_GIWX_1734_MONOMER or MetaCyc_GIWX_1895_MONOMER

9. 4-carboxymethylbut-3-en-4-olide enol-lactonohydrolase, EC 3.1.1.24
   H2O + 5-oxo-4,5-dihydro-2-furylacetate <-> H(+) + 3-oxoadipate  (intracellular)

10. 2-Carboxy-2,5-dihydro-5-oxofuran-2-acetate lyase (decyclizing), EC 5.5.1.2
   H(+) + 3-carboxy-cis,cis-muconate(3-) <-> 2-(carboxylatomethyl)-5-oxo-2,5-dihydro-2-furoate(2-)  (intracellular)
   Genes: MetaCyc_GIWX_2208_MONOMER

11. Protocatechuate:oxygen 3,4-oxidoreductase (decyclizing), EC 1.13.11.3
   2 H(+) + 3-carboxy-cis,cis-muconate(3-) <-> 3,4-dihydroxybenzoate + dioxygen  (intracellular)

Genes: CLC_3110, CLC_3111, CLC_0403, CLC_2050, MetaCyc_GIWX_1121_MONOMER, MetaCyc_GIWX_2029_MONOMER, MetaCyc_GIWX_2018_MONOMER, CLC_3112, MetaCyc_GIWX_1734_MONOMER, MetaCyc_GIWX_1895_MONOMER, MetaCyc_GIWX_2208_MONOMER, MetaCyc_GIWX_1263_MONOMER